# Cardiolipin Biosynthesis CL(20:4(5Z,8Z,11Z,14Z)/18:0/18:0/20:4(5Z,8Z,11Z,14Z)) (SMP0318880)

Organism: Mus musculus
Category: Metabolite Pathway / Metabolic

## Summary
Cardiolipin (CL) is an important component of the inner mitochondrial membrane where it constitutes about 20% of the total lipid composition. It is essential for the optimal function of numerous enzymes that are involved in mitochondrial energy metabolism (Wikipedia). Cardiolipin biosynthesis occurs mainly in the mitochondria, but there also exists an alternative synthesis route for CDP-diacylglycerol that takes place in the endoplasmic reticulum. This second route may supplement this pathway. All membrane-localized enzymes are coloured dark green in the image. First, dihydroxyacetone phosphate (or glycerone phosphate) from glycolysis is used by the cytosolic enzyme glycerol-3-phosphate dehydrogenase [NAD(+)] to synthesize sn-glycerol 3-phosphate. Second, the mitochondrial outer membrane enzyme glycerol-3-phosphate acyltransferase esterifies an acyl-group to the sn-1 position of sn-glycerol 3-phosphate to form 1-acyl-sn-glycerol 3-phosphate (lysophosphatidic acid or LPA). Third, the enzyme 1-acyl-sn-glycerol-3-phosphate acyltransferase converts LPA into phosphatidic acid (PA or 1,2-diacyl-sn-glycerol 3-phosphate) by esterifying an acyl-group to the sn-2 position of the glycerol backbone. PA is then transferred to the inner mitochondrial membrane to continue cardiolipin synthesis. Fourth, magnesium-dependent phosphatidate cytidylyltransferase catalyzes the conversion of PA into CDP-diacylglycerol. Fifth, CDP-diacylglycerol--glycerol-3-phosphate 3-phosphatidyltransferase synthesizes phosphatidylglycerophosphate (PGP). Sixth, phosphatidylglycerophosphatase and protein-tyrosine phosphatase dephosphorylates PGP to form phosphatidylglycerol (PG). Last, cardiolipin synthase catalyzes the synthesis of cardiolipin by transferring a phosphatidyl group from a second CDP-diacylglycerol to PG. It requires a divalent metal cation cofactor.

## References
PMID 3027100, PMID 3755721, PMID 3015943, PMID 1721057, PMID 16682971, PMID 16141072